Pathway: Metabolic pathways - Magnetospirillum gryphiswaldense MSR-1 (part 1 of 7)
KEGG pathway mgry01100
Organism: Magnetospirillum gryphiswaldense MSR-1 (Prokaryotes > Bacteria > Alphaproteobacteria > Magnetospirillum)
Genes are placed on KEGG's reference pathway by orthology. The organism may not use every step.
Class: Pathway map

[Fatty acid biosynthesis, elongation (module M00083, complete in this genome)]
1) Acetyl-[acyl-carrier protein] + Malonyl-[acyl-carrier protein] <=> Acetoacetyl-[acp]. Acetyl-[acyl-carrier protein] + Malonyl-[acyl-carrier protein] <=> Acetoacetyl-[acp] + CO2 + Acyl-carrier protein (R04355, EC 2.3.1.179, 2.3.1.41). Catalysed by 3-oxoacyl-[acyl-carrier-protein] synthase I: fabF_2 (MSR1_10120); 3-oxoacyl-[acyl-carrier-protein] synthase II: fabF_1 (MSR1_07640), fabF_3 (MSR1_10150).
2) Acetoacetyl-[acp] <=> (3R)-3-Hydroxybutanoyl-[acyl-carrier protein]. (3R)-3-Hydroxybutanoyl-[acyl-carrier protein] + NADP+ <=> Acetoacetyl-[acp] + NADPH + H+ (R04533, EC 1.1.1.100). Catalysed by 3-oxoacyl-[acyl-carrier protein] reductase: fabG_1 (MSR1_07620), fabG_2 (MSR1_10140), fabG_3 (MSR1_18280), fabG_6 (MSR1_39270).
3) (3R)-3-Hydroxybutanoyl-[acyl-carrier protein] <=> But-2-enoyl-[acyl-carrier protein]. (3R)-3-Hydroxybutanoyl-[acyl-carrier protein] <=> But-2-enoyl-[acyl-carrier protein] + H2O (R04428, EC 4.2.1.59). Catalysed by 3-hydroxyacyl-[acyl-carrier-protein] dehydratase: fabZ (MSR1_10630).
4) But-2-enoyl-[acyl-carrier protein] <=> Butyryl-[acp]. Butyryl-[acp] + NAD+ <=> But-2-enoyl-[acyl-carrier protein] + NADH + H+ (R04429, EC 1.3.1.9). Catalysed by enoyl-[acyl-carrier protein] reductase I: fabI_1 (MSR1_32710), fabI_2 (MSR1_39600); enoyl-[acyl-carrier protein] reductase II: MSR1_26070. Alternatively: Butyryl-[acp] + NADP+ <=> But-2-enoyl-[acyl-carrier protein] + NADPH + H+ (R04430, EC 1.3.1.10). Catalysed by enoyl-[acyl-carrier protein] reductase I: fabI_1, fabI_2.
5) Butyryl-[acp] + Malonyl-[acyl-carrier protein] <=> 3-Oxohexanoyl-[acp]. Butyryl-[acp] + Malonyl-[acyl-carrier protein] <=> 3-Oxohexanoyl-[acp] + CO2 + Acyl-carrier protein (R04952, EC 2.3.1.179, 2.3.1.41). Catalysed by 3-oxoacyl-[acyl-carrier-protein] synthase I: fabF_2; 3-oxoacyl-[acyl-carrier-protein] synthase II: fabF_1, fabF_3.
6) 3-Oxohexanoyl-[acp] <=> (3R)-3-Hydroxyhexanoyl-[acyl-carrier protein]. (3R)-3-Hydroxyhexanoyl-[acyl-carrier protein] + NADP+ <=> 3-Oxohexanoyl-[acp] + NADPH + H+ (R04953, EC 1.1.1.100). Catalysed by 3-oxoacyl-[acyl-carrier protein] reductase: fabG_1, fabG_2, fabG_3, fabG_6.
7) (3R)-3-Hydroxyhexanoyl-[acyl-carrier protein] <=> trans-Hex-2-enoyl-[acp]. (3R)-3-Hydroxyhexanoyl-[acyl-carrier protein] <=> trans-Hex-2-enoyl-[acp] + H2O (R04954, EC 4.2.1.59). Catalysed by 3-hydroxyacyl-[acyl-carrier-protein] dehydratase: fabZ.
8) trans-Hex-2-enoyl-[acp] <=> Hexanoyl-[acp]. Hexanoyl-[acp] + NAD+ <=> trans-Hex-2-enoyl-[acp] + NADH + H+ (R04955, EC 1.3.1.9). Catalysed by enoyl-[acyl-carrier protein] reductase I: fabI_1, fabI_2; enoyl-[acyl-carrier protein] reductase II: MSR1_26070. Alternatively: Hexanoyl-[acp] + NADP+ <=> trans-Hex-2-enoyl-[acp] + NADPH + H+ (R04956, EC 1.3.1.10). Catalysed by enoyl-[acyl-carrier protein] reductase I: fabI_1, fabI_2.
9) Hexanoyl-[acp] + Malonyl-[acyl-carrier protein] <=> 3-Oxooctanoyl-[acp]. Hexanoyl-[acp] + Malonyl-[acyl-carrier protein] <=> 3-Oxooctanoyl-[acp] + CO2 + Acyl-carrier protein (R04957, EC 2.3.1.179, 2.3.1.41). Catalysed by 3-oxoacyl-[acyl-carrier-protein] synthase I: fabF_2; 3-oxoacyl-[acyl-carrier-protein] synthase II: fabF_1, fabF_3.
10) 3-Oxooctanoyl-[acp] <=> (3R)-3-Hydroxyoctanoyl-[acyl-carrier protein]. (3R)-3-Hydroxyoctanoyl-[acyl-carrier protein] + NADP+ <=> 3-Oxooctanoyl-[acp] + NADPH + H+ (R04536, EC 1.1.1.100). Catalysed by 3-oxoacyl-[acyl-carrier protein] reductase: fabG_1, fabG_2, fabG_3, fabG_6.
11) (3R)-3-Hydroxyoctanoyl-[acyl-carrier protein] <=> trans-Oct-2-enoyl-[acp]. (3R)-3-Hydroxyoctanoyl-[acyl-carrier protein] <=> trans-Oct-2-enoyl-[acp] + H2O (R04537, EC 4.2.1.59). Catalysed by 3-hydroxyacyl-[acyl-carrier-protein] dehydratase: fabZ.
12) trans-Oct-2-enoyl-[acp] <=> Octanoyl-[acp]. Octanoyl-[acp] + NAD+ <=> trans-Oct-2-enoyl-[acp] + NADH + H+ (R04958, EC 1.3.1.9). Catalysed by enoyl-[acyl-carrier protein] reductase I: fabI_1, fabI_2; enoyl-[acyl-carrier protein] reductase II: MSR1_26070. Alternatively: Octanoyl-[acp] + NADP+ <=> trans-Oct-2-enoyl-[acp] + NADPH + H+ (R04959, EC 1.3.1.10). Catalysed by enoyl-[acyl-carrier protein] reductase I: fabI_1, fabI_2.
13) Octanoyl-[acp] + Malonyl-[acyl-carrier protein] <=> 3-Oxodecanoyl-[acp]. Octanoyl-[acp] + Malonyl-[acyl-carrier protein] <=> 3-Oxodecanoyl-[acp] + CO2 + Acyl-carrier protein (R04960, EC 2.3.1.179, 2.3.1.41). Catalysed by 3-oxoacyl-[acyl-carrier-protein] synthase I: fabF_2; 3-oxoacyl-[acyl-carrier-protein] synthase II: fabF_1, fabF_3.
14) 3-Oxodecanoyl-[acp] <=> (3R)-3-Hydroxydecanoyl-[acyl-carrier protein]. (3R)-3-Hydroxydecanoyl-[acyl-carrier protein] + NADP+ <=> 3-Oxodecanoyl-[acp] + NADPH (R04534, EC 1.1.1.100). Catalysed by 3-oxoacyl-[acyl-carrier protein] reductase: fabG_1, fabG_2, fabG_3, fabG_6.
15) (3R)-3-Hydroxydecanoyl-[acyl-carrier protein] <=> trans-Dec-2-enoyl-[acp]. (3R)-3-Hydroxydecanoyl-[acyl-carrier protein] <=> trans-Dec-2-enoyl-[acp] + H2O (R04535, EC 4.2.1.59). Catalysed by 3-hydroxyacyl-[acyl-carrier-protein] dehydratase: fabZ.
16) trans-Dec-2-enoyl-[acp] <=> Decanoyl-[acp]. Decanoyl-[acp] + NAD+ <=> trans-Dec-2-enoyl-[acp] + NADH + H+ (R04961, EC 1.3.1.9). Catalysed by enoyl-[acyl-carrier protein] reductase I: fabI_1, fabI_2; enoyl-[acyl-carrier protein] reductase II: MSR1_26070. Alternatively: Decanoyl-[acp] + NADP+ <=> trans-Dec-2-enoyl-[acp] + NADPH + H+ (R04962, EC 1.3.1.10). Catalysed by enoyl-[acyl-carrier protein] reductase I: fabI_1, fabI_2.
17) Decanoyl-[acp] + Malonyl-[acyl-carrier protein] <=> 3-Oxododecanoyl-[acp]. Decanoyl-[acp] + Malonyl-[acyl-carrier protein] <=> 3-Oxododecanoyl-[acp] + CO2 + Acyl-carrier protein (R04963, EC 2.3.1.179, 2.3.1.41). Catalysed by 3-oxoacyl-[acyl-carrier-protein] synthase I: fabF_2; 3-oxoacyl-[acyl-carrier-protein] synthase II: fabF_1, fabF_3.
18) 3-Oxododecanoyl-[acp] <=> (3R)-3-Hydroxydodecanoyl-[acyl-carrier protein]. (3R)-3-Hydroxydodecanoyl-[acyl-carrier protein] + NADP+ <=> 3-Oxododecanoyl-[acp] + NADPH + H+ (R04964, EC 1.1.1.100). Catalysed by 3-oxoacyl-[acyl-carrier protein] reductase: fabG_1, fabG_2, fabG_3, fabG_6.
19) (3R)-3-Hydroxydodecanoyl-[acyl-carrier protein] <=> trans-Dodec-2-enoyl-[acp]. (3R)-3-Hydroxydodecanoyl-[acyl-carrier protein] <=> trans-Dodec-2-enoyl-[acp] + H2O (R04965, EC 4.2.1.59). Catalysed by 3-hydroxyacyl-[acyl-carrier-protein] dehydratase: fabZ.
20) trans-Dodec-2-enoyl-[acp] <=> Dodecanoyl-[acyl-carrier protein]. Dodecanoyl-[acyl-carrier protein] + NAD+ <=> trans-Dodec-2-enoyl-[acp] + NADH + H+ (R04724, EC 1.3.1.9). Catalysed by enoyl-[acyl-carrier protein] reductase I: fabI_1, fabI_2; enoyl-[acyl-carrier protein] reductase II: MSR1_26070. Alternatively: Dodecanoyl-[acyl-carrier protein] + NADP+ <=> trans-Dodec-2-enoyl-[acp] + NADPH + H+ (R04725, EC 1.3.1.10). Catalysed by enoyl-[acyl-carrier protein] reductase I: fabI_1, fabI_2.
21) Dodecanoyl-[acyl-carrier protein] + Malonyl-[acyl-carrier protein] <=> 3-Oxotetradecanoyl-[acp]. Dodecanoyl-[acyl-carrier protein] + Malonyl-[acyl-carrier protein] <=> 3-Oxotetradecanoyl-[acp] + CO2 + Acyl-carrier protein (R04726, EC 2.3.1.179, 2.3.1.41). Catalysed by 3-oxoacyl-[acyl-carrier-protein] synthase I: fabF_2; 3-oxoacyl-[acyl-carrier-protein] synthase II: fabF_1, fabF_3.
22) 3-Oxotetradecanoyl-[acp] <=> (3R)-3-Hydroxytetradecanoyl-[acyl-carrier protein]. (3R)-3-Hydroxytetradecanoyl-[acyl-carrier protein] + NADP+ <=> 3-Oxotetradecanoyl-[acp] + NADPH + H+ (R04566, EC 1.1.1.100). Catalysed by 3-oxoacyl-[acyl-carrier protein] reductase: fabG_1, fabG_2, fabG_3, fabG_6.
23) (3R)-3-Hydroxytetradecanoyl-[acyl-carrier protein] <=> trans-Tetradec-2-enoyl-[acp]. (3R)-3-Hydroxytetradecanoyl-[acyl-carrier protein] <=> trans-Tetradec-2-enoyl-[acp] + H2O (R04568, EC 4.2.1.59). Catalysed by 3-hydroxyacyl-[acyl-carrier-protein] dehydratase: fabZ.
24) trans-Tetradec-2-enoyl-[acp] <=> Tetradecanoyl-[acp]. Tetradecanoyl-[acp] + NAD+ <=> trans-Tetradec-2-enoyl-[acp] + NADH + H+ (R04966, EC 1.3.1.9). Catalysed by enoyl-[acyl-carrier protein] reductase I: fabI_1, fabI_2; enoyl-[acyl-carrier protein] reductase II: MSR1_26070. Alternatively: Tetradecanoyl-[acp] + NADP+ <=> trans-Tetradec-2-enoyl-[acp] + NADPH + H+ (R04967, EC 1.3.1.10). Catalysed by enoyl-[acyl-carrier protein] reductase I: fabI_1, fabI_2.
25) Tetradecanoyl-[acp] + Malonyl-[acyl-carrier protein] <=> 3-Oxohexadecanoyl-[acp]. Tetradecanoyl-[acp] + Malonyl-[acyl-carrier protein] <=> 3-Oxohexadecanoyl-[acp] + CO2 + Acyl-carrier protein (R04968, EC 2.3.1.179, 2.3.1.41). Catalysed by 3-oxoacyl-[acyl-carrier-protein] synthase I: fabF_2; 3-oxoacyl-[acyl-carrier-protein] synthase II: fabF_1, fabF_3.
26) 3-Oxohexadecanoyl-[acp] <=> (3R)-3-Hydroxypalmitoyl-[acyl-carrier protein]. (3R)-3-Hydroxypalmitoyl-[acyl-carrier protein] + NADP+ <=> 3-Oxohexadecanoyl-[acp] + NADPH + H+ (R04543, EC 1.1.1.100). Catalysed by 3-oxoacyl-[acyl-carrier protein] reductase: fabG_1, fabG_2, fabG_3, fabG_6.
27) (3R)-3-Hydroxypalmitoyl-[acyl-carrier protein] <=> trans-Hexadec-2-enoyl-[acp]. (3R)-3-Hydroxypalmitoyl-[acyl-carrier protein] <=> trans-Hexadec-2-enoyl-[acp] + H2O (R04544, EC 4.2.1.59). Catalysed by 3-hydroxyacyl-[acyl-carrier-protein] dehydratase: fabZ.
28) trans-Hexadec-2-enoyl-[acp] <=> Hexadecanoyl-[acp]. Hexadecanoyl-[acp] + NAD+ <=> trans-Hexadec-2-enoyl-[acp] + NADH + H+ (R04969, EC 1.3.1.9). Catalysed by enoyl-[acyl-carrier protein] reductase I: fabI_1, fabI_2; enoyl-[acyl-carrier protein] reductase II: MSR1_26070. Alternatively: Hexadecanoyl-[acp] + NADP+ <=> trans-Hexadec-2-enoyl-[acp] + NADPH + H+ (R04970, EC 1.3.1.10). Catalysed by enoyl-[acyl-carrier protein] reductase I: fabI_1, fabI_2.

[Reductive pentose phosphate cycle (Calvin cycle) (module M00165, complete in this genome)]
1) CO2 + D-Ribulose 1,5-bisphosphate <=> 3-Phospho-D-glycerate. D-Ribulose 1,5-bisphosphate + CO2 + H2O <=> 2 3-Phospho-D-glycerate (R00024, EC 4.1.1.39). Catalysed by ribulose-bisphosphate carboxylase large chain: cbbM (MSR1_14470).
2) 3-Phospho-D-glycerate <=> 3-Phospho-D-glyceroyl phosphate. ATP + 3-Phospho-D-glycerate <=> ADP + 3-Phospho-D-glyceroyl phosphate (R01512, EC 2.7.2.3). Catalysed by phosphoglycerate kinase: pgk (MSR1_32390).
3) 3-Phospho-D-glyceroyl phosphate <=> D-Glyceraldehyde 3-phosphate. D-Glyceraldehyde 3-phosphate + Orthophosphate + NAD+ <=> 3-Phospho-D-glyceroyl phosphate + NADH + H+ (R01061, EC 1.2.1.12). Catalysed by glyceraldehyde 3-phosphate dehydrogenase (phosphorylating): gapA (MSR1_32380).
4) D-Glyceraldehyde 3-phosphate <=> Glycerone phosphate (R01015, EC 5.3.1.1). Catalysed by triosephosphate isomerase (TIM): tpiA (MSR1_13010).
5) D-Glyceraldehyde 3-phosphate + Glycerone phosphate <=> D-Fructose 1,6-bisphosphate. D-Fructose 1,6-bisphosphate <=> Glycerone phosphate + D-Glyceraldehyde 3-phosphate (R01068, EC 4.1.2.13). Catalysed by fructose-bisphosphate aldolase, class II: fda (MSR1_38710).
6) D-Fructose 1,6-bisphosphate <=> D-Fructose 6-phosphate. D-Fructose 1,6-bisphosphate + H2O <=> D-Fructose 6-phosphate + Orthophosphate (R00762, EC 3.1.3.11). Catalysed by fructose-1,6-bisphosphatase II: glpX_2 (MSR1_38740); fructose-1,6-bisphosphatase I: fbp (MSR1_12030); fructose-1,6-bisphosphatase II / sedoheptulose-1,7-bisphosphatase: glpX_1 (MSR1_23660).
7) D-Fructose 6-phosphate + D-Glyceraldehyde 3-phosphate <=> D-Erythrose 4-phosphate + D-Xylulose 5-phosphate (R01067, EC 2.2.1.1). Catalysed by transketolase: tktA (MSR1_38720).
8) D-Erythrose 4-phosphate + Glycerone phosphate <=> Sedoheptulose 1,7-bisphosphate. Sedoheptulose 1,7-bisphosphate <=> Glycerone phosphate + D-Erythrose 4-phosphate (R01829, EC 4.1.2.13). Catalysed by fructose-bisphosphate aldolase, class II: fda.
9) From the product of step 7: D-Erythrose 4-phosphate + D-Fructose 6-phosphate <=> Sedoheptulose 7-phosphate + D-Glyceraldehyde 3-phosphate. Sedoheptulose 7-phosphate + D-Glyceraldehyde 3-phosphate <=> D-Erythrose 4-phosphate + D-Fructose 6-phosphate (R08575, EC 2.2.1.2). Catalysed by transaldolase: tal (MSR1_01730).
10) From the product of step 8: Sedoheptulose 1,7-bisphosphate <=> Sedoheptulose 7-phosphate. Sedoheptulose 1,7-bisphosphate + H2O <=> Sedoheptulose 7-phosphate + Orthophosphate (R01845, EC 3.1.3.11, 3.1.3.37). Catalysed by fructose-1,6-bisphosphatase II / sedoheptulose-1,7-bisphosphatase: glpX_1.
11) Sedoheptulose 7-phosphate + D-Glyceraldehyde 3-phosphate <=> D-Ribose 5-phosphate + D-Xylulose 5-phosphate (R01641, EC 2.2.1.1). Catalysed by transketolase: tktA.
12) D-Ribose 5-phosphate <=> D-Ribulose 5-phosphate (R01056, EC 5.3.1.6). Catalysed by ribose 5-phosphate isomerase B: ywlF (MSR1_10850).
13) From the product of step 11: D-Xylulose 5-phosphate <=> D-Ribulose 5-phosphate. D-Ribulose 5-phosphate <=> D-Xylulose 5-phosphate (R01529, EC 5.1.3.1). Catalysed by ribulose-phosphate 3-epimerase: rpe (MSR1_38700).
14) D-Ribulose 5-phosphate <=> D-Ribulose 1,5-bisphosphate. ATP + D-Ribulose 5-phosphate <=> ADP + D-Ribulose 1,5-bisphosphate (R01523, EC 2.7.1.19). Catalysed by phosphoribulokinase: cfxP (MSR1_14480), prk (MSR1_38730).

[De novo purine biosynthesis, PRPP + glutamine => IMP (module M00048, complete in this genome)]
1) 5-Phospho-alpha-D-ribose 1-diphosphate + L-Glutamine <=> 5-Phosphoribosylamine. 5-Phosphoribosylamine + Diphosphate + L-Glutamate <=> L-Glutamine + 5-Phospho-alpha-D-ribose 1-diphosphate + H2O (R01072, EC 2.4.2.14). Catalysed by amidophosphoribosyltransferase: purF (MSR1_07450).
2) 5-Phosphoribosylamine <=> 5'-Phosphoribosylglycinamide. ATP + 5-Phosphoribosylamine + Glycine <=> ADP + Orthophosphate + 5'-Phosphoribosylglycinamide (R04144, EC 6.3.4.13). Catalysed by phosphoribosylamine---glycine ligase: purD (MSR1_27690).
3) 5'-Phosphoribosylglycinamide <=> 5'-Phosphoribosyl-N-formylglycinamide. 10-Formyltetrahydrofolate + 5'-Phosphoribosylglycinamide <=> Tetrahydrofolate + 5'-Phosphoribosyl-N-formylglycinamide (R04325, EC 2.1.2.2). Catalysed by phosphoribosylglycinamide formyltransferase 1: purN (MSR1_18230). Alternatively: Formate + ATP + 5'-Phosphoribosylglycinamide <=> ADP + Orthophosphate + 5'-Phosphoribosyl-N-formylglycinamide (R06974, EC 6.3.1.21). Catalysed by phosphoribosylglycinamide formyltransferase 2: purT (MSR1_34950).
4) 5'-Phosphoribosyl-N-formylglycinamide <=> 2-(Formamido)-N1-(5'-phosphoribosyl)acetamidine. ATP + 5'-Phosphoribosyl-N-formylglycinamide + L-Glutamine + H2O <=> ADP + Orthophosphate + 2-(Formamido)-N1-(5'-phosphoribosyl)acetamidine + L-Glutamate (R04463, EC 6.3.5.3). Catalysed by phosphoribosylformylglycinamidine synthase subunit PurS: MSR1_02000; phosphoribosylformylglycinamidine synthase subunit PurQ / glutaminase: purQ (MSR1_15020); phosphoribosylformylglycinamidine synthase subunit PurL: purL (MSR1_15010).
5) 2-(Formamido)-N1-(5'-phosphoribosyl)acetamidine <=> Aminoimidazole ribotide. ATP + 2-(Formamido)-N1-(5'-phosphoribosyl)acetamidine <=> ADP + Orthophosphate + Aminoimidazole ribotide (R04208, EC 6.3.3.1). Catalysed by phosphoribosylformylglycinamidine cyclo-ligase: purM (MSR1_18240).
6) Aminoimidazole ribotide <=> 5-Carboxyamino-1-(5-phospho-D-ribosyl)imidazole. ATP + Aminoimidazole ribotide + HCO3- <=> ADP + Orthophosphate + 5-Carboxyamino-1-(5-phospho-D-ribosyl)imidazole (R07404, EC 6.3.4.18). Catalysed by 5-(carboxyamino)imidazole ribonucleotide synthase: purK (MSR1_07700).
7) 5-Carboxyamino-1-(5-phospho-D-ribosyl)imidazole <=> 1-(5-Phospho-D-ribosyl)-5-amino-4-imidazolecarboxylate (R07405, EC 5.4.99.18). Catalysed by 5-(carboxyamino)imidazole ribonucleotide mutase: purE (MSR1_07710).
8) 1-(5-Phospho-D-ribosyl)-5-amino-4-imidazolecarboxylate <=> 1-(5'-Phosphoribosyl)-5-amino-4-(N-succinocarboxamide)-imidazole. ATP + 1-(5-Phospho-D-ribosyl)-5-amino-4-imidazolecarboxylate + L-Aspartate <=> ADP + Orthophosphate + 1-(5'-Phosphoribosyl)-5-amino-4-(N-succinocarboxamide)-imidazole (R04591, EC 6.3.2.6). Catalysed by phosphoribosylaminoimidazole-succinocarboxamide synthase: purC (MSR1_02010).
9) 1-(5'-Phosphoribosyl)-5-amino-4-(N-succinocarboxamide)-imidazole <=> 1-(5'-Phosphoribosyl)-5-amino-4-imidazolecarboxamide. 1-(5'-Phosphoribosyl)-5-amino-4-(N-succinocarboxamide)-imidazole <=> Fumarate + 1-(5'-Phosphoribosyl)-5-amino-4-imidazolecarboxamide (R04559, EC 4.3.2.2). Catalysed by adenylosuccinate lyase: purB (MSR1_02050).
10) 1-(5'-Phosphoribosyl)-5-amino-4-imidazolecarboxamide <=> 1-(5'-Phosphoribosyl)-5-formamido-4-imidazolecarboxamide. 10-Formyltetrahydrofolate + 1-(5'-Phosphoribosyl)-5-amino-4-imidazolecarboxamide <=> Tetrahydrofolate + 1-(5'-Phosphoribosyl)-5-formamido-4-imidazolecarboxamide (R04560, EC 2.1.2.3). Catalysed by phosphoribosylaminoimidazolecarboxamide formyltransferase / IMP cyclohydrolase: purH (MSR1_31560).
11) 1-(5'-Phosphoribosyl)-5-formamido-4-imidazolecarboxamide <=> IMP. IMP + H2O <=> 1-(5'-Phosphoribosyl)-5-formamido-4-imidazolecarboxamide (R01127, EC 3.5.4.10). Catalysed by phosphoribosylaminoimidazolecarboxamide formyltransferase / IMP cyclohydrolase: purH.

[Citrate cycle (TCA cycle, Krebs cycle) (module M00009, complete in this genome)]
1) Acetyl-CoA + Oxaloacetate <=> Citrate. Citrate + CoA <=> Acetyl-CoA + H2O + Oxaloacetate (R00351, EC 2.3.3.1). Catalysed by citrate synthase: gltA (MSR1_09220).
2) Citrate <=> Isocitrate. Citrate <=> cis-Aconitate + H2O (R01325, EC 4.2.1.3). Catalysed by aconitate hydratase 2 / 2-methylisocitrate dehydratase: acnB (MSR1_29060). Then: Isocitrate <=> cis-Aconitate + H2O (R01900, EC 4.2.1.3). Catalysed by aconitate hydratase 2 / 2-methylisocitrate dehydratase: acnB. Alternatively: Citrate <=> Isocitrate (R01324, EC 4.2.1.3). Catalysed by aconitate hydratase 2 / 2-methylisocitrate dehydratase: acnB.
3) Isocitrate <=> 2-Oxoglutarate. Isocitrate + NADP+ <=> Oxalosuccinate + NADPH + H+ (R01899, EC 1.1.1.42). Catalysed by isocitrate dehydrogenase: icd (MSR1_23020). Then: Oxalosuccinate <=> 2-Oxoglutarate + CO2 (R00268, EC 1.1.1.42). Catalysed by isocitrate dehydrogenase: icd. Alternatively: Isocitrate + NADP+ <=> 2-Oxoglutarate + CO2 + NADPH + H+ (R00267, EC 1.1.1.42). Catalysed by isocitrate dehydrogenase: icd.
4) 2-Oxoglutarate + Enzyme N6-(lipoyl)lysine => [Dihydrolipoyllysine-residue succinyltransferase] S-succinyldihydrolipoyllysine. 2-Oxoglutarate + Thiamin diphosphate <=> 3-Carboxy-1-hydroxypropyl-ThPP + CO2 (R00621, EC 1.2.4.2). Catalysed by 2-oxoglutarate dehydrogenase E1 component: sucA (MSR1_27360). Then: 3-Carboxy-1-hydroxypropyl-ThPP + Enzyme N6-(lipoyl)lysine <=> [Dihydrolipoyllysine-residue succinyltransferase] S-succinyldihydrolipoyllysine + Thiamin diphosphate (R03316, EC 1.2.4.2). Catalysed by 2-oxoglutarate dehydrogenase E1 component: sucA. Alternatively: 2-Oxoglutarate + Enzyme N6-(lipoyl)lysine <=> [Dihydrolipoyllysine-residue succinyltransferase] S-succinyldihydrolipoyllysine + CO2 (R01700, EC 1.2.4.2). Catalysed by 2-oxoglutarate dehydrogenase E1 component: sucA.
5) [Dihydrolipoyllysine-residue succinyltransferase] S-succinyldihydrolipoyllysine => Succinyl-CoA + Enzyme N6-(dihydrolipoyl)lysine. Succinyl-CoA + Enzyme N6-(dihydrolipoyl)lysine <=> CoA + [Dihydrolipoyllysine-residue succinyltransferase] S-succinyldihydrolipoyllysine (R02570, EC 2.3.1.61). Catalysed by 2-oxoglutarate dehydrogenase E2 component (dihydrolipoamide succinyltransferase): sucB (MSR1_27350).
6) Enzyme N6-(dihydrolipoyl)lysine <=> Enzyme N6-(lipoyl)lysine. Enzyme N6-(dihydrolipoyl)lysine + NAD+ <=> Enzyme N6-(lipoyl)lysine + NADH + H+ (R07618, EC 1.8.1.4). Catalysed by dihydrolipoyl dehydrogenase: lpd (MSR1_12880), lpd3 (MSR1_27340).
7) Succinyl-CoA <=> Succinate. ATP + Succinate + CoA <=> ADP + Orthophosphate + Succinyl-CoA (R00405, EC 6.2.1.5). Catalysed by succinyl-CoA synthetase alpha subunit: sucD (MSR1_27370); succinyl-CoA synthetase beta subunit: sucC (MSR1_27380).
8) Succinate <=> Fumarate. Quinone + Succinate <=> Hydroquinone + Fumarate (R02164, EC 1.3.5.1). Catalysed by succinate dehydrogenase flavoprotein subunit: sdhA (MSR1_22120); succinate dehydrogenase iron-sulfur subunit: sdhB (MSR1_22110); succinate dehydrogenase cytochrome b subunit: sdhC (MSR1_22140); succinate dehydrogenase membrane anchor subunit: MSR1_22130.
9) Fumarate <=> (S)-Malate. (S)-Malate <=> Fumarate + H2O (R01082, EC 4.2.1.2). Catalysed by fumarate hydratase, class I: fumA (MSR1_07890).
10) (S)-Malate <=> Oxaloacetate. (S)-Malate + NAD+ <=> Oxaloacetate + NADH + H+ (R00342, EC 1.1.1.37). Catalysed by malate dehydrogenase: mdh (MSR1_27390).

[Valine/isoleucine biosynthesis, pyruvate => valine / 2-oxobutanoate => isoleucine (module M00019, complete in this genome)]
1) Pyruvate <=> (S)-2-Acetolactate. (S)-2-Acetolactate + CO2 <=> 2 Pyruvate (R00226, EC 2.2.1.6). Catalysed by acetolactate synthase I/II/III large subunit: ilvI (MSR1_17710); acetolactate synthase I/III small subunit: ilvH (MSR1_17720).
2) (S)-2-Acetolactate <=> 3-Hydroxy-3-methyl-2-oxobutanoic acid (R05071, EC 1.1.1.86). Catalysed by ketol-acid reductoisomerase: ilvC (MSR1_17730).
3) 3-Hydroxy-3-methyl-2-oxobutanoic acid => (R)-2,3-Dihydroxy-3-methylbutanoate. (R)-2,3-Dihydroxy-3-methylbutanoate + NADP+ <=> 3-Hydroxy-3-methyl-2-oxobutanoic acid + NADPH + H+ (R04440, EC 1.1.1.86). Catalysed by ketol-acid reductoisomerase: ilvC.
  Alternative to steps 2-3: (S)-2-Acetolactate => (R)-2,3-Dihydroxy-3-methylbutanoate. (R)-2,3-Dihydroxy-3-methylbutanoate + NADP+ <=> (S)-2-Acetolactate + NADPH + H+ (R04439, EC 1.1.1.86). Catalysed by ketol-acid reductoisomerase: ilvC.
4) (R)-2,3-Dihydroxy-3-methylbutanoate <=> 3-Methyl-2-oxobutanoic acid. (R)-2,3-Dihydroxy-3-methylbutanoate <=> 3-Methyl-2-oxobutanoic acid + H2O (R04441, EC 4.2.1.9). Catalysed by dihydroxy-acid dehydratase: ilvD (MSR1_12320).
5) 3-Methyl-2-oxobutanoic acid <=> L-Valine. L-Valine + 2-Oxoglutarate <=> 3-Methyl-2-oxobutanoic acid + L-Glutamate (R01214, EC 2.6.1.42). Catalysed by branched-chain amino acid aminotransferase: dat_2 (MSR1_24770), ilvE (MSR1_35160).
6) New starting compound: 2-Oxobutanoate <=> (S)-2-Aceto-2-hydroxybutanoate. Pyruvate + 2-Oxobutanoate <=> (S)-2-Aceto-2-hydroxybutanoate + CO2 (R08648, EC 2.2.1.6). Catalysed by acetolactate synthase I/II/III large subunit: ilvI; acetolactate synthase I/III small subunit: ilvH.
7) (S)-2-Aceto-2-hydroxybutanoate <=> (R)-3-Hydroxy-3-methyl-2-oxopentanoate (R05069, EC 1.1.1.86). Catalysed by ketol-acid reductoisomerase: ilvC.
8) (R)-3-Hydroxy-3-methyl-2-oxopentanoate => (R)-2,3-Dihydroxy-3-methylpentanoate. (R)-2,3-Dihydroxy-3-methylpentanoate + NADP+ <=> (R)-3-Hydroxy-3-methyl-2-oxopentanoate + NADPH + H+ (R05068, EC 1.1.1.86). Catalysed by ketol-acid reductoisomerase: ilvC.
9) (R)-2,3-Dihydroxy-3-methylpentanoate <=> (S)-3-Methyl-2-oxopentanoic acid. (R)-2,3-Dihydroxy-3-methylpentanoate <=> (S)-3-Methyl-2-oxopentanoic acid + H2O (R05070, EC 4.2.1.9). Catalysed by dihydroxy-acid dehydratase: ilvD.
10) (S)-3-Methyl-2-oxopentanoic acid <=> L-Isoleucine. L-Isoleucine + 2-Oxoglutarate <=> (S)-3-Methyl-2-oxopentanoic acid + L-Glutamate (R02199, EC 2.6.1.42). Catalysed by branched-chain amino acid aminotransferase: dat_2, ilvE.

[Histidine biosynthesis, PRPP => histidine (module M00026, complete in this genome)]
1) 5-Phospho-alpha-D-ribose 1-diphosphate <=> 1-(5-Phospho-D-ribosyl)-ATP. 1-(5-Phospho-D-ribosyl)-ATP + Diphosphate <=> ATP + 5-Phospho-alpha-D-ribose 1-diphosphate (R01071, EC 2.4.2.17). Catalysed by ATP phosphoribosyltransferase: hisG (MSR1_18410); ATP phosphoribosyltransferase regulatory subunit: hisZ (MSR1_06220).
2) 1-(5-Phospho-D-ribosyl)-ATP <=> Phosphoribosyl-AMP. 1-(5-Phospho-D-ribosyl)-ATP + H2O <=> Phosphoribosyl-AMP + Diphosphate (R04035, EC 3.6.1.31). Catalysed by phosphoribosyl-ATP pyrophosphohydrolase: hisE (MSR1_31970).
3) Phosphoribosyl-AMP <=> 5-(5-Phospho-D-ribosylaminoformimino)-1-(5-phosphoribosyl)-imidazole-4-carboxamide. Phosphoribosyl-AMP + H2O <=> 5-(5-Phospho-D-ribosylaminoformimino)-1-(5-phosphoribosyl)-imidazole-4-carboxamide (R04037, EC 3.5.4.19). Catalysed by phosphoribosyl-AMP cyclohydrolase: MSR1_21330.
4) 5-(5-Phospho-D-ribosylaminoformimino)-1-(5-phosphoribosyl)-imidazole-4-carboxamide <=> N-(5'-Phospho-D-1'-ribulosylformimino)-5-amino-1-(5''-phospho-D-ribosyl)-4-imidazolecarboxamide (R04640, EC 5.3.1.16). Catalysed by phosphoribosylformimino-5-aminoimidazole carboxamide ribotide isomerase: hisA (MSR1_32000).
5) N-(5'-Phospho-D-1'-ribulosylformimino)-5-amino-1-(5''-phospho-D-ribosyl)-4-imidazolecarboxamide <=> D-erythro-1-(Imidazol-4-yl)glycerol 3-phosphate. N-(5'-Phospho-D-1'-ribulosylformimino)-5-amino-1-(5''-phospho-D-ribosyl)-4-imidazolecarboxamide + L-Glutamine <=> D-erythro-1-(Imidazol-4-yl)glycerol 3-phosphate + 1-(5'-Phosphoribosyl)-5-amino-4-imidazolecarboxamide + L-Glutamate (R04558, EC 4.3.2.10). Catalysed by imidazole glycerol-phosphate synthase subunit HisF: hisF_1 (MSR1_23800), hisF_2 (MSR1_31990); imidazole glycerol-phosphate synthase subunit HisH: hisH1_1 (MSR1_23780), hisH1_2 (MSR1_32030).
6) D-erythro-1-(Imidazol-4-yl)glycerol 3-phosphate <=> 3-(Imidazol-4-yl)-2-oxopropyl phosphate. D-erythro-1-(Imidazol-4-yl)glycerol 3-phosphate <=> 3-(Imidazol-4-yl)-2-oxopropyl phosphate + H2O (R03457, EC 4.2.1.19). Catalysed by imidazoleglycerol-phosphate dehydratase: hisB (MSR1_32040).
7) 3-(Imidazol-4-yl)-2-oxopropyl phosphate <=> L-Histidinol phosphate. L-Histidinol phosphate + 2-Oxoglutarate <=> 3-(Imidazol-4-yl)-2-oxopropyl phosphate + L-Glutamate (R03243, EC 2.6.1.9). Catalysed by histidinol-phosphate aminotransferase: hisC (MSR1_31300), hisC2 (MSR1_38920).
8) L-Histidinol phosphate <=> L-Histidinol. L-Histidinol phosphate + H2O <=> L-Histidinol + Orthophosphate (R03013, EC 3.1.3.15). Catalysed by histidinol-phosphatase: hisN (MSR1_25420).
9) L-Histidinol <=> L-Histidinal. L-Histidinol + NAD+ <=> L-Histidinal + NADH + H+ (R03012, EC 1.1.1.23). Catalysed by histidinol dehydrogenase: hisD (MSR1_18400).
10) L-Histidinal <=> L-Histidine. L-Histidinal + H2O + NAD+ <=> L-Histidine + NADH + H+ (R01163, EC 1.1.1.23). Catalysed by histidinol dehydrogenase: hisD.

[Glycolysis (Embden-Meyerhof pathway), glucose => pyruvate (module M00001, complete in this genome)]
1) alpha-D-Glucose <=> alpha-D-Glucose 6-phosphate. ATP + alpha-D-Glucose <=> ADP + alpha-D-Glucose 6-phosphate (R01786, EC 2.7.1.2). Catalysed by glucokinase: glk (MSR1_14080).
2) alpha-D-Glucose 6-phosphate <=> D-Fructose 6-phosphate (R13199, EC 5.3.1.9). Catalysed by glucose-6-phosphate isomerase: pgi (MSR1_35110).
3) D-Fructose 6-phosphate <=> D-Fructose 1,6-bisphosphate. ATP + D-Fructose 6-phosphate <=> ADP + D-Fructose 1,6-bisphosphate (R00756, EC 2.7.1.11). Catalysed by ATP-dependent phosphofructokinase / diphosphate-dependent phosphofructokinase: pfp (MSR1_01340), pfkA1 (MSR1_07750).
4) D-Fructose 1,6-bisphosphate <=> Glycerone phosphate + D-Glyceraldehyde 3-phosphate. Reaction R01068 (fda), as in step 5 of module M00165.
5) Glycerone phosphate <=> D-Glyceraldehyde 3-phosphate. Reaction R01015 (tpiA), as in step 4 of module M00165.
6) D-Glyceraldehyde 3-phosphate <=> 3-Phospho-D-glyceroyl phosphate. Reaction R01061 (gapA), as in step 3 of module M00165.
7) 3-Phospho-D-glyceroyl phosphate <=> 3-Phospho-D-glycerate. Reaction R01512 (pgk), as in step 2 of module M00165.
8) 3-Phospho-D-glycerate <=> 2-Phospho-D-glycerate. 2-Phospho-D-glycerate <=> 3-Phospho-D-glycerate (R01518, EC 5.4.2.12). Catalysed by 2,3-bisphosphoglycerate-independent phosphoglycerate mutase: gpmI (MSR1_34920).
9) 2-Phospho-D-glycerate <=> Phosphoenolpyruvate. 2-Phospho-D-glycerate <=> Phosphoenolpyruvate + H2O (R00658, EC 4.2.1.11). Catalysed by enolase 1/2/3: eno (MSR1_12970).
10) Phosphoenolpyruvate <=> Pyruvate. ATP + Pyruvate <=> ADP + Phosphoenolpyruvate (R00200, EC 2.7.1.40). Catalysed by pyruvate kinase: ttuE (MSR1_01980).

[Lysine biosynthesis, succinyl-DAP pathway, aspartate => lysine (module M00016, complete in this genome)]
1) L-Aspartate <=> 4-Phospho-L-aspartate. ATP + L-Aspartate <=> ADP + 4-Phospho-L-aspartate (R00480, EC 2.7.2.4). Catalysed by aspartate kinase: lysC (MSR1_26060).
2) 4-Phospho-L-aspartate <=> L-Aspartate 4-semialdehyde. L-Aspartate 4-semialdehyde + Orthophosphate + NADP+ <=> 4-Phospho-L-aspartate + NADPH + H+ (R02291, EC 1.2.1.11). Catalysed by aspartate-semialdehyde dehydrogenase: asd (MSR1_39770).
3) L-Aspartate 4-semialdehyde <=> (2S,4S)-4-Hydroxy-2,3,4,5-tetrahydrodipicolinate. L-Aspartate 4-semialdehyde + Pyruvate <=> (2S,4S)-4-Hydroxy-2,3,4,5-tetrahydrodipicolinate + H2O (R10147, EC 4.3.3.7). Catalysed by 4-hydroxy-tetrahydrodipicolinate synthase: dapA (MSR1_12340), yagE (MSR1_16460).
4) (2S,4S)-4-Hydroxy-2,3,4,5-tetrahydrodipicolinate <=> 2,3,4,5-Tetrahydrodipicolinate. 2,3,4,5-Tetrahydrodipicolinate + NAD+ + H2O <=> (2S,4S)-4-Hydroxy-2,3,4,5-tetrahydrodipicolinate + NADH + H+ (R04198, EC 1.17.1.8). Catalysed by 4-hydroxy-tetrahydrodipicolinate reductase: dapB (MSR1_34540). Alternatively: 2,3,4,5-Tetrahydrodipicolinate + NADP+ + H2O <=> (2S,4S)-4-Hydroxy-2,3,4,5-tetrahydrodipicolinate + NADPH + H+ (R04199, EC 1.17.1.8). Catalysed by 4-hydroxy-tetrahydrodipicolinate reductase: dapB.
5) 2,3,4,5-Tetrahydrodipicolinate <=> N-Succinyl-2-L-amino-6-oxoheptanedioate. Succinyl-CoA + 2,3,4,5-Tetrahydrodipicolinate + H2O <=> CoA + N-Succinyl-2-L-amino-6-oxoheptanedioate (R04365, EC 2.3.1.117). Catalysed by 2,3,4,5-tetrahydropyridine-2,6-dicarboxylate N-succinyltransferase: dapD (MSR1_32760).
6) N-Succinyl-2-L-amino-6-oxoheptanedioate <=> N-Succinyl-LL-2,6-diaminoheptanedioate. N-Succinyl-LL-2,6-diaminoheptanedioate + 2-Oxoglutarate <=> N-Succinyl-2-L-amino-6-oxoheptanedioate + L-Glutamate (R04475, EC 2.6.1.17). Catalysed by acetylornithine/N-succinyldiaminopimelate aminotransferase: aruC (MSR1_33980); N-succinyldiaminopimelate aminotransferase: dapC (MSR1_01550).
7) N-Succinyl-LL-2,6-diaminoheptanedioate <=> LL-2,6-Diaminoheptanedioate. N-Succinyl-LL-2,6-diaminoheptanedioate + H2O <=> Succinate + LL-2,6-Diaminoheptanedioate (R02734, EC 3.5.1.18). Catalysed by succinyl-diaminopimelate desuccinylase: dapE (MSR1_32770).
8) LL-2,6-Diaminoheptanedioate <=> meso-2,6-Diaminoheptanedioate (R02735, EC 5.1.1.7). Catalysed by diaminopimelate epimerase: dapF (MSR1_27420).
